Aminobenzoate degradation in Klebsiella pneumoniae KCTC 2242
Subsystem of Path2Models BMID000000142801, a genome-scale metabolic model of Klebsiella pneumoniae KCTC 2242. It holds 8 reactions and 15 genes.
The model assigns no subsystems; reactions are grouped by the KEGG pathway of their KEGG reaction, so a group may be only a fragment of its pathway. Arrows are two-way because the pipeline did not curate directions.

1. (S)-3-Hydroxybutanoyl-CoA hydro-lyase, EC 4.2.1.-, 4.2.1.116, 4.2.1.17, 4.2.1.55
   H2O + crotonoyl-CoA(4-) ⇌ (S)-3-hydroxybutanoyl-CoA(4-)  (intracellular)
   Genes: KPN2242_10150 or KPN2242_16710 or KPN2242_24700

2. 2,3-dihydroxybenzoate carboxy-lyase, EC 4.1.1.46
   H(+) + 2,3-dihydroxybenzoate ⇌ CO(2) + catechol  (intracellular)
   Genes: KPN2242_24405

3. 4-Nitrophenyl phosphate phosphohydrolase, EC 3.1.3.1, 3.1.3.2, 3.1.3.41
   H2O + 4-nitrophenyl phosphate ⇌ H(+) + 4-nitrophenolate + phosphate  (intracellular)
   Genes: KPN2242_04035 or KPN2242_00250 or KPN2242_01675 or KPN2242_06005 or KPN2242_09145

4. Benzoyl phosphate phosphohydrolase, EC 3.6.1.7
   H2O + Benzoyl phosphate ⇌ 2 H(+) + benzoate + phosphate  (intracellular)
   Genes: KPN2242_08080

5. 3-hydroxy-5-oxohexanoyl-CoA:acetate CoA-transferase, EC 2.8.3.-, 2.8.3.8
   acetate + 3-hydroxy-5- oxohexanoyl-CoA ⇌ acetyl-CoA(4-) + 3-hydroxy-5-oxohexanoate  (intracellular)
   Genes: KPN2242_16275 or KPN2242_16280

6. vanillate:oxygen oxidoreductase (demethylating), EC 1.14.13.82
   H2O + 3,4-dihydroxybenzoate + formaldehyde + NAD(+) ⇌ H(+) + NADH(2-) + dioxygen + vanillate  (intracellular)
   Genes: KPN2242_11200 or KPN2242_11205 or KPN2242_13135

7. R07668, EC 2.1.1.-
   H(+) + cob(I)alamin + vanillate ⇌ 3,4-dihydroxybenzoate + Methylcobalamin  (intracellular)
   Genes: KPN2242_11200 or KPN2242_11205 or KPN2242_13135

8. RXN-2.c, EC 2.1.1.-
   3,4-dihydroxybenzoate + 5-methyltetrahydrofolate(2-) ⇌ (6S)-5,6,7,8-tetrahydrofolate + vanillate  (intracellular)
   Genes: KPN2242_11200 or KPN2242_11205 or KPN2242_13135